anaerobic energy metabolism (invertebrates, cytosol) in Alistipes sp. HGB5
Subsystem of Generated by homology with MetaCyc database (JunGeng/Microbiota-D3), a genome-scale metabolic model of Alistipes sp. HGB5. It holds 3 reactions and 3 genes.

- L-alanine <-> D-alanine in the system. alanine racemase (EC 5.1.1.1), encoded by WP_009598625.1.
- 2-oxoglutarate + L-alanine <-> L-glutamate + pyruvate in the system. alanine aminotransferase;alanine:2-oxoglutarate aminotransferase;alanine transaminase;glutamatemdashpyruvate aminotransferase;L-alanine:2-oxoglutarate aminotransferase (EC 2.6.1.2), encoded by WP_009596435.1.
- ADP + phosphoenolpyruvate + H+ -> ATP + pyruvate in the system. pyruvate kinase (EC 2.7.1.40), encoded by WP_009598842.1.